blankName (saracardoso/Metabolic_Models): Beta-alanine metabolism
Organism: Homo sapiens
13 reactions and 19 genes.

- H2O + O2 + spermine -> 3-amino-propanal + H2O2 + spermidine in the cytosol. MAR04078 (EC 1.5.3.17), encoded by SMOX. Closed in the default model.
- 3-amino-propanal + H2O + NADP+ -> beta-alanine + 2 H+ + NADPH in the cytosol. MAR04079 (EC 1.2.1.3), encoded by ALDH3A2 or ALDH2 or ALDH1B1 or ALDH9A1 or ALDH7A1. Closed in the default model.
- ATP + beta-alanine + histidine -> AMP + carnosine + H+ + PPi in the cytosol. MAR04425 (EC 6.3.2.11), encoded by CARNS1. PMID 448355, 487087.
- carnosine + H2O -> beta-alanine + histidine in the cytosol. MAR04427 (EC 3.4.13.3, 3.4.13.20), encoded by CNDP2 or CNDP1. PMID 2334521, 4026801. Closed in the default model.
- 3-amino-propanal + H2O + NAD+ -> beta-alanine + 2 H+ + NADH in the cytosol. MAR07993 (EC 1.2.1.3), encoded by ALDH3A2 or ALDH2 or ALDH1B1 or ALDH9A1 or ALDH7A1. Closed in the default model.
- H2O + O2 + spermidine -> 1,3-diaminopropane + 4-aminobutanal + H2O2 in the cytosol. MAR07991, no gene assigned.
- 1,3-diaminopropane + H2O + O2 -> 3-amino-propanal + H+ + H2O2 + NH3 in the cytosol. MAR07992 (EC 1.4.3.6, 1.4.3.21, 1.4.3.22), encoded by AOC1 or AOC3 or AOC2. Closed in the default model.
- 1,3-diaminopropane + H2O + O2 -> 3-amino-propanal + H2O2 + NH4+ in the cytosol. 1, 3-Diaminopropane:Oxygen Oxidoreductase (Deaminating) (EC 1.4.3.6), encoded by AOC1 or AOC3 or AOC2. PMID 15035803, 8920635, 9653080. Closed in the default model.
- 4-aminobutanal + H2O + NAD+ -> 4-aminobutyrate + 2 H+ + NADH in the cytosol. MAR04689, encoded by ALDH9A1.
- aspartate + H+ -> beta-alanine + CO2 in the cytosol. MAR04174 (EC 4.1.1.11, 4.1.1.15), encoded by GAD1 or GAD2. PMID 10411630, 12887686, 1516767, 2878977, 6387051, 6707648.
- 3-oxopropanoate + glutamate <-> AKG + beta-alanine in the mitochondria. MAR04330 (EC 2.6.1.55, 2.6.1.19), encoded by ABAT. PMID 10447691, 23842, 3113494, 3132542, 4154214, 4719123, 7851425.
- 3-ureidopropionate + H+ + H2O -> beta-alanine + CO2 + NH3 in the cytosol. MAR04347 (EC 3.5.1.6), encoded by UPB1. PMID 10542323, 15638804, 3678231. Closed in the default model.
- acrylyl-CoA + H2O <-> 3-hydroxypropionyl-CoA in the mitochondria. MAR04735 (EC 4.2.1.17), encoded by HADHA and EHHADH and ECHS1. PMID 10671535.